EMBL GEMs Mucispirillum schaedleri ASF457: Amino acids and related molecules
Organism: Mucispirillum schaedleri ASF457
6 reactions and 4 genes.
The model file names no subsystems; reactions are grouped by the subsystem or pathway that their identifiers have in BiGG, VMH, KEGG or MetaCyc, so a group may be only a fragment of its pathway.

1. Acetylornithine deacetylase, EC 3.5.1.14, 3.5.1.16
   N2-Acetyl-L-ornithine + H2O => Acetate + L Ornithine  (cytosol)

2. Ornithine carbamoyltransferase, EC 2.1.3.3
   Carbamoyl phosphate + L Ornithine <=> L-Citrulline + H+ + Phosphate  (cytosol)
   Genes: WP_023275280.1

3. Histidinol phosphate transaminase, EC 2.6.1.9
   L-Glutamate + 3-(Imidazol-4-yl)-2-oxopropyl phosphate => 2-Oxoglutarate + H+ + L-Histidinol phosphate  (cytosol)
   Genes: WP_023275439.1

4. Phosphoribosyl AMP cyclohydrolase, EC 3.5.4.19
   H+ + H2O + 1-(5-Phosphoribosyl)-AMP => 1-(5-Phosphoribosyl)-5-[(5-phosphoribosylamino)methylideneamino]imidazole-4-carboxamide  (cytosol)
   Genes: WP_023274948.1

5. L methionine R oxide reductase  trdrd
   Reduced thioredoxin + L methionine R oxide => H2O + L-Methionine + Oxidized thioredoxin  (cytosol)
   Genes: WP_023275894.1

6. L methionine R oxide  H2O2
   Hydrogen peroxide + L-Methionine => H2O + L methionine R oxide  (cytosol)
   Genes: WP_023275894.1